One subsystem of sone (cdanielmachado/carveme), a genome-scale metabolic model of Shewanella oneidensis MR-1: 20 reactions and 17 genes.
The model file names no subsystems; reactions are grouped by the subsystem or pathway that their identifiers have in BiGG, VMH, KEGG or MetaCyc, so a group may be only a fragment of its pathway.

1. 3-hydroxyisobutyryl-CoA hydrolase, EC 3.1.2.4
   H2O + (S)-3-Hydroxyisobutyryl-CoA → CoA + H+ + 3-Hydroxy-2-methylpropanoate  (cytosol)

2. 3-hydroxyisobutyrate dehydrogenase, EC 1.1.1.35
   NAD+ + 3-Hydroxy-2-methylpropanoate → H+ + NADH + (S)-Methylmalonate semialdehyde  (cytosol)
   Genes: SO1682

3. Acetolactate synthase, EC 2.2.1.6
   H+ + 2 Pyruvate → (S)-2-Acetolactate + CO2  (cytosol)
   Genes: SO2278 or SO3262 or (SO2278 and SO2279) or (SO4346 and SO4347)

4. Ketol-acid reductoisomerase (2,3-dihydroxy-3-methylbutanoate), EC 1.1.1.86
   (R)-2,3-Dihydroxy-3-methylbutanoate + NADP+ ⇌ (S)-2-Acetolactate + H+ + NADPH  (cytosol)
   Genes: SO4349

5. Acyl CoA dehydrogenase  isobutyryl CoA, EC 1.3.99.2
   O2 + 2 Isobutyryl-CoA → 2 H2O + 2 2-Methylprop-2-enoyl-CoA  (cytosol)

6. Dihydroxy-acid dehydratase (2,3-dihydroxy-3-methylbutanoate), EC 4.2.1.9
   (R)-2,3-Dihydroxy-3-methylbutanoate → 3-Methyl-2-oxobutanoate + H2O  (cytosol)
   Genes: SO1667 or SO4345

7. 2-isopropylmalate synthase, EC 2.3.3.13
   3-Methyl-2-oxobutanoate + Acetyl-CoA + H2O → 3-Carboxy-3-hydroxy-4-methylpentanoate + CoA + H+  (cytosol)
   Genes: SO4236

8. 2-isopropylmalate hydratase, EC 4.2.1.33
   2-Isopropylmaleate + H2O ⇌ 3-Carboxy-3-hydroxy-4-methylpentanoate  (cytosol)
   Genes: SO4233 and SO4234

9. Valine dehydrogenase, EC 1.4.1.23, 1.4.1.9
   H2O + NAD+ + L-Valine ⇌ 3-Methyl-2-oxobutanoate + H+ + NADH + Ammonium  (cytosol)
   Genes: SO2638

10. Valine transaminase, EC 2.6.1.6
   2-Oxoglutarate + L-Valine ⇌ 3-Methyl-2-oxobutanoate + L-Glutamate  (cytosol)
   Genes: SO0340

11. Isoleucine transaminase, EC 2.6.1.42
   2-Oxoglutarate + L-Isoleucine ⇌ (S)-3-Methyl-2-oxopentanoate + L-Glutamate  (cytosol)
   Genes: SO0340

12. Leucine transaminase, EC 2.6.1.67
   2-Oxoglutarate + L-Leucine ⇌ 4-Methyl-2-oxopentanoate + L-Glutamate  (cytosol)
   Genes: SO0340

13. L leucine dehydrogenase, EC 1.4.1.9
   H2O + L-Leucine + NAD+ ⇌ 4-Methyl-2-oxopentanoate + H+ + NADH + Ammonium  (cytosol)
   Genes: SO2638

14. 3-isopropylmalate dehydrogenase, EC 1.1.1.85
   3-Carboxy-2-hydroxy-4-methylpentanoate + NAD+ → 3-Carboxy-4-methyl-2-oxopentanoate + H+ + NADH  (cytosol)
   Genes: SO4235

15. 2-Oxo-4-methyl-3-carboxypentanoate decarboxylation, EC 1.1.1.85
   3-Carboxy-4-methyl-2-oxopentanoate + H+ → 4-Methyl-2-oxopentanoate + CO2  (cytosol)
   Genes: SO4235 (can also be spontaneous)

16. 3-isopropylmalate dehydratase, EC 4.2.1.33
   3-Carboxy-2-hydroxy-4-methylpentanoate ⇌ 2-Isopropylmaleate + H2O  (cytosol)
   Genes: SO4233 and SO4234

17. L-threonine deaminase, EC 4.3.1.19
   L-Threonine → 2-Oxobutanoate + Ammonium  (cytosol)
   Genes: SO2248 or SO4344

18. 2-aceto-2-hydroxybutanoate synthase, EC 2.2.1.6
   2-Oxobutanoate + H+ + Pyruvate → (S)-2-Aceto-2-hydroxybutanoate + CO2  (cytosol)
   Genes: SO2278 or SO3262 or (SO2278 and SO2279) or (SO4346 and SO4347)

19. Ketol-acid reductoisomerase (2-Acetolactate), EC 1.1.1.86
   (S)-2-Aceto-2-hydroxybutanoate + H+ + NADPH ⇌ (R)-2,3-Dihydroxy-3-methylpentanoate + NADP+  (cytosol)
   Genes: SO4349

20. Dihydroxy-acid dehydratase (2,3-dihydroxy-3-methylpentanoate), EC 4.2.1.9
   (R)-2,3-Dihydroxy-3-methylpentanoate → (S)-3-Methyl-2-oxopentanoate + H2O  (cytosol)
   Genes: SO1667 or SO4345

Subsystem: Valine, leucine, and isoleucine metabolism